One subsystem of Bdellovibrionota (hariszaf/metabolic_toy_model), a genome-scale metabolic model of an organism or community that the file does not name: 14 reactions and 11 genes.
The model file names no subsystems; reactions are grouped by the subsystem or pathway that their identifiers have in BiGG, VMH, KEGG or MetaCyc, so a group may be only a fragment of its pathway.

- 2-Oxoglutarate + N2-Succinyl-L-ornithine <=> L-Glutamate + N-Succinyl-L-glutamate 5-semialdehyde in the cytosol. N2-succinyl-L-ornithine:2-oxoglutarate 5-aminotransferase (EC 2.6.1.13, 2.6.1.81), encoded by ENSB:uXiXOCuUZiVxjfr.
- Acetyl-CoA + L-Glutamate => CoA + H+ + N-Acetyl-L-glutamate in the cytosol. Acetyl-CoA:L-glutamate N-acetyltransferase (EC 2.3.1.1), encoded by ENSB:oHDiNDDX1qkBPXB.
- H2O + N-Succinyl-L-glutamate <=> L-Glutamate + Succinate in the cytosol. N-succinyl-L-glutamate amidohydrolase (EC 3.5.1.96), encoded by ENSB:FV_WRo7irHeotcP.
- H2O + NAD + N-Succinyl-L-glutamate 5-semialdehyde => NADH + 2 H+ + N-Succinyl-L-glutamate in the cytosol. N-succinyl-L-glutamate 5-semialdehyde:NAD+ oxidoreductase (EC 1.2.1.-, 1.2.1.71), encoded by ENSB:AuSlOUqQAy0gy02.
- FAD + L-Proline <=> FADH2 + 1-Pyrroline-5-carboxylate in the cytosol. Proline dehydrogenase (EC 1.5.99.8), encoded by ENSB:ZR_H5n7ZC07QQKV.
- NADP + L-Proline <=> NADPH + 2 H+ + 1-Pyrroline-5-carboxylate in the cytosol. L-Proline:NADP+ 5-oxidoreductase (EC 1.5.1.2), encoded by ENSB:L_6R9gNSqRsXtM-.
- NAD + L-Proline <=> NADH + 2 H+ + 1-Pyrroline-5-carboxylate in the cytosol. L-Proline:NAD+ 5-oxidoreductase (EC 1.5.1.2), encoded by ENSB:L_6R9gNSqRsXtM-.
- L-Arginine + H+ => CO2 + Agmatine in the cytosol. L-arginine carboxy-lyase (agmatine-forming) (EC 4.1.1.19), encoded by ENSB:EivvXjApmZfK8Ml.
- H2O + Agmatine => Urea + Putrescine in the cytosol. Agmatine amidinohydrolase (EC 3.5.3.11), encoded by ENSB:FbMT3HSoOX7tMJ9.
- L-Arginine + Succinyl-CoA => CoA + H+ + N2-Succinyl-L-arginine in the cytosol. succinyl-CoA:L-arginine N2-succinyltransferase (EC 2.3.1.109), encoded by ENSB:7WZCCxRl8xNg_Tp.
- H2O + NADP + 4-Aminobutanal => NADPH + 2 H+ + GABA in the cytosol. 4-Aminobutyraldehyde:NAD+ oxidoreductase (EC 1.2.1.3), encoded by ENSB:39LlA7WDfpjVmel or ENSB:-ynyasOS_5f7X7h.
- H2O + NAD + 4-Aminobutanal => NADH + 2 H+ + GABA in the cytosol. 4-aminobutanal:NAD+ 1-oxidoreductase (EC 1.2.1.-, 1.2.1.19, 1.2.1.3), encoded by ENSB:39LlA7WDfpjVmel or ENSB:-ynyasOS_5f7X7h.
- H2O + NAD + L-Glutamate5-semialdehyde => NADH + L-Glutamate + 2 H+ in the cytosol. L-Glutamate 5-semialdehyde:NAD+ oxidoreductase (EC 1.2.1.88, 1.5.1.12), encoded by ENSB:ZR_H5n7ZC07QQKV.
- L-Glutamate5-semialdehyde => H2O + H+ + 1-Pyrroline-5-carboxylate in the cytosol. L-glutamate 5-semialdehyde dehydratase (spontaneous), no gene assigned.

Genes: ENSB:uXiXOCuUZiVxjfr, ENSB:oHDiNDDX1qkBPXB, ENSB:ZR_H5n7ZC07QQKV, ENSB:EivvXjApmZfK8Ml, ENSB:7WZCCxRl8xNg_Tp, ENSB:L_6R9gNSqRsXtM-, ENSB:AuSlOUqQAy0gy02, ENSB:FbMT3HSoOX7tMJ9, ENSB:FV_WRo7irHeotcP, ENSB:39LlA7WDfpjVmel, ENSB:-ynyasOS_5f7X7h

Subsystem: Arginine and proline metabolism